Path2Models BMID000000140321: Fatty acid elongation
Organism: Marinithermus hydrothermalis (strain DSM 14884 / JCM 11576 / T1)
25 reactions and 14 genes.
The model assigns no subsystems; reactions are grouped by the KEGG pathway of their KEGG reaction, so a group may be only a fragment of its pathway. Arrows are two-way because the pipeline did not curate directions.

1. butanoyl-CoA:acetyl-CoA C-butanoyltransferase (MNXR343_i), EC 2.3.1.155, 2.3.1.16, 2.3.1.9
   CoA + 3-oxohexanoyl-CoA ⇌ acetyl-CoA(4-) + butanoyl-CoA  (intracellular)
   Genes: Marky_1055 or Marky_1386

2. Hexanoyl-CoA:acetyl-CoA C-acyltransferase (MNXR344_i), EC 2.3.1.155, 2.3.1.16, 2.3.1.9
   CoA + 3-oxooctanoyl-CoA ⇌ acetyl-CoA(4-) + hexanoyl-CoA  (intracellular)
   Genes: Marky_1386

3. Octanoyl-CoA:acetyl-CoA C-acyltransferase (MNXR345_i), EC 2.3.1.155, 2.3.1.16, 2.3.1.9
   CoA + 3-oxodecanoyl-CoA ⇌ acetyl-CoA(4-) + octanoyl-CoA(4-)  (intracellular)
   Genes: Marky_1386

4. Decanoyl-CoA:acetyl-CoA C-acyltransferase (MNXR346_i), EC 2.3.1.155, 2.3.1.16, 2.3.1.9
   CoA + 3-oxolauroyl-CoA ⇌ acetyl-CoA(4-) + decanoyl-CoA  (intracellular)
   Genes: Marky_1386

5. Lauroyl-CoA:acetyl-CoA C-acyltransferase (MNXR347_i), EC 2.3.1.155, 2.3.1.16, 2.3.1.9
   CoA + 3-oxotetradecanoyl-CoA ⇌ acetyl-CoA(4-) + lauroyl-CoA(4-)  (intracellular)
   Genes: Marky_1386

6. myristoyl-CoA:acetylCoA C-myristoyltransferase (MNXR348_i), EC 2.3.1.155, 2.3.1.16, 2.3.1.9
   CoA + 3-oxopalmitoyl-CoA(4-) ⇌ acetyl-CoA(4-) + myristoyl-CoA(4-)  (intracellular)
   Genes: Marky_1386

7. trans-Tetradec-2-enoyl-CoA reductase (MNXR15513_i), EC 1.3.1.38, 1.3.1.8
   H(+) + NADPH + trans-tetradec-2-enoyl-CoA ⇌ myristoyl-CoA(4-) + NADP(+)  (intracellular)
   Genes: Marky_0040 or Marky_1644

8. hexadecanoyl-CoA:NADP+ trans-2-oxidoreductase (MNXR14765_i), EC 1.3.1.38, 1.3.1.8
   H(+) + (E)-hexadec-2-enoyl-CoA + NADPH ⇌ NADP(+) + palmitoyl-CoA  (intracellular)
   Genes: Marky_0040 or Marky_1644

9. trans-Dodec-2-enoyl-CoA reductase (MNXR15466_i), EC 1.3.1.38, 1.3.1.8
   H(+) + NADPH + trans-dodec-2-enoyl-CoA(4-) ⇌ lauroyl-CoA(4-) + NADP(+)  (intracellular)
   Genes: Marky_0040 or Marky_1644

10. trans-Dec-2-enoyl-CoA reductase (MNXR15771_i), EC 1.3.1.38, 1.3.1.8
   H(+) + trans-dec-2-enoyl-CoA + NADPH ⇌ decanoyl-CoA + NADP(+)  (intracellular)
   Genes: Marky_0040 or Marky_1644

11. trans-Oct-2-enoyl-CoA reductase (MNXR11079_i), EC 1.3.1.38, 1.3.1.8
   H(+) + NADPH + trans-oct-2-enoyl-CoA ⇌ octanoyl-CoA(4-) + NADP(+)  (intracellular)
   Genes: Marky_0040 or Marky_1644

12. trans-Hex-2-enoyl-CoA reductase (MNXR11078_i), EC 1.3.1.38, 1.3.1.8
   H(+) + NADPH + trans-hex-2-enoyl-CoA ⇌ NADP(+) + hexanoyl-CoA  (intracellular)
   Genes: Marky_0040 or Marky_1644

13. Palmitoyl-CoA hydrolase (MNXR1988_i), EC 3.1.2.2, 3.1.2.22
   H2O + palmitoyl-CoA ⇌ H(+) + palmitate + CoA  (intracellular)
   Genes: Marky_1306 or Marky_1388 or Marky_1389

14. (S)-hydroxyhexanoyl-CoA:NAD+ oxidoreductase (MNXR2901_i), EC 1.1.1.211, 1.1.1.35
   H(+) + NADH(2-) + 3-oxohexanoyl-CoA ⇌ (S)-3-hydroxyhexanoyl-CoA + NAD(+)  (intracellular)
   Genes: Marky_1387

15. (S)-Hydroxyhexanoyl-CoA hydro-lyase (MNXR1866_i), EC 4.2.1.-, 4.2.1.17, 4.2.1.74
   H2O + trans-hex-2-enoyl-CoA ⇌ (S)-3-hydroxyhexanoyl-CoA  (intracellular)
   Genes: Marky_1278 or Marky_2087

16. (S)-hydroxyoctanoyl-CoA:NAD+ oxidoreductase (MNXR2902_i), EC 1.1.1.211, 1.1.1.35
   H(+) + NADH(2-) + 3-oxooctanoyl-CoA ⇌ (S)-3-hydroxyoctanoyl-CoA + NAD(+)  (intracellular)
   Genes: Marky_1387

17. (S)-Hydroxyoctanoyl-CoA hydro-lyase (MNXR1867_i), EC 4.2.1.17, 4.2.1.74
   H2O + trans-oct-2-enoyl-CoA ⇌ (S)-3-hydroxyoctanoyl-CoA  (intracellular)
   Genes: Marky_1278 or Marky_2087

18. (S)-hydroxydecanoyl-CoA:NAD+ oxidoreductase (MNXR2903_i), EC 1.1.1.211, 1.1.1.35
   H(+) + NADH(2-) + 3-oxodecanoyl-CoA ⇌ (S)-3-hydroxydecanoyl-CoA + NAD(+)  (intracellular)
   Genes: Marky_1387

19. (S)-Hydroxydecanoyl-CoA hydro-lyase (MNXR1868_i), EC 4.2.1.17, 4.2.1.74
   H2O + trans-dec-2-enoyl-CoA ⇌ (S)-3-hydroxydecanoyl-CoA  (intracellular)
   Genes: Marky_1278 or Marky_2087 or MetaCyc_GHEE_101_MONOMER or MetaCyc_GHEE_1311_MONOMER or MetaCyc_GHEE_1313_MONOMER or MetaCyc_GHEE_2145_MONOMER

20. (S)-3-hydroxydodecanoyl-CoA:NAD+ oxidoreductase (MNXR2904_i), EC 1.1.1.211, 1.1.1.35
   H(+) + NADH(2-) + 3-oxolauroyl-CoA ⇌ (S)-3-hydroxylauroyl-CoA + NAD(+)  (intracellular)
   Genes: Marky_1387

21. (S)-3-Hydroxydodecanoyl-CoA hydro-lyase (MNXR1869_i), EC 4.2.1.17, 4.2.1.74
   H2O + trans-dodec-2-enoyl-CoA(4-) ⇌ (S)-3-hydroxylauroyl-CoA  (intracellular)
   Genes: Marky_1278 or Marky_2087

22. (S)-3-Hydroxytetradecanoyl-CoA:NAD+ oxidoreductase (MNXR2905_i), EC 1.1.1.211, 1.1.1.35
   H(+) + NADH(2-) + 3-oxotetradecanoyl-CoA ⇌ (S)-3-hydroxytetradecanoyl-CoA + NAD(+)  (intracellular)
   Genes: Marky_1387

23. (S)-3-Hydroxytetradecanoyl-CoA hydro-lyase (MNXR1870_i), EC 4.2.1.17, 4.2.1.74
   H2O + trans-tetradec-2-enoyl-CoA ⇌ (S)-3-hydroxytetradecanoyl-CoA  (intracellular)
   Genes: Marky_1278 or Marky_2087

24. (S)-3-Hydroxyhexadecanoyl-CoA:NAD+ oxidoreductase (MNXR2906_i), EC 1.1.1.211, 1.1.1.35
   H(+) + NADH(2-) + 3-oxopalmitoyl-CoA(4-) ⇌ NAD(+) + (S)-3-hydroxypalmitoyl-CoA  (intracellular)
   Genes: Marky_1387

25. (S)-3-Hydroxyhexadecanoyl-CoA hydro-lyase (MNXR1871_i), EC 4.2.1.17, 4.2.1.74
   H2O + (E)-hexadec-2-enoyl-CoA ⇌ (S)-3-hydroxypalmitoyl-CoA  (intracellular)
   Genes: Marky_1278 or Marky_2087